A KEGG organism pathway
Organism: Vagococcus fluvialis (Prokaryotes > Bacteria > Bacilli > Vagococcus)
Derived from the reference map by orthology, which does not show that the pathway is active here.

[Reaction sequence 1]
1) beta-D-Glucose 6-phosphate <=> D-Glucono-1,5-lactone 6-phosphate. beta-D-Glucose 6-phosphate + NADP+ <=> D-Glucono-1,5-lactone 6-phosphate + NADPH + H+ (R02736, EC 1.1.1.363, 1.1.1.49). Catalysed by glucose-6-phosphate 1-dehydrogenase: zwf (K5K99_13890). Alternatively: beta-D-Glucose 6-phosphate + NAD+ <=> D-Glucono-1,5-lactone 6-phosphate + NADH + H+ (R10907, EC 1.1.1.363). Catalysed by glucose-6-phosphate 1-dehydrogenase: zwf.
2) D-Glucono-1,5-lactone 6-phosphate <=> 6-Phospho-D-gluconate. D-Glucono-1,5-lactone 6-phosphate + H2O <=> 6-Phospho-D-gluconate (R02035, EC 3.1.1.31). Catalysed by 6-phosphogluconolactonase: K5K99_07615.
3) 6-Phospho-D-gluconate <=> D-Ribulose 5-phosphate. 6-Phospho-D-gluconate + NADP+ <=> D-Ribulose 5-phosphate + CO2 + NADPH + H+ (R01528, EC 1.1.1.44). Catalysed by 6-phosphogluconate dehydrogenase: gnd (K5K99_04095), gndA (K5K99_10675). Alternatively: 6-Phospho-D-gluconate + NAD+ <=> D-Ribulose 5-phosphate + CO2 + NADH + H+ (R10221, EC 1.1.1.343). Catalysed by 6-phosphogluconate dehydrogenase: gnd, gndA.

[Reaction sequence 2]
1) Acetyl-CoA <=> Acetyl phosphate. Acetyl-CoA + Orthophosphate <=> CoA + Acetyl phosphate (R00230, EC 2.3.1.8). Catalysed by phosphate acetyltransferase: pta (K5K99_03935).
2) Acetyl phosphate <=> Acetate. ATP + Acetate <=> ADP + Acetyl phosphate (R00315, EC 2.7.2.1). Catalysed by acetate kinase: K5K99_00600.

[Reaction sequence 3 (genes listed for only part of it)]
1) beta-D-Glucose 6-phosphate <=> D-Glucono-1,5-lactone 6-phosphate. Reaction R02736 (zwf), as in step 1 of reaction sequence 1. Alternatively: Reaction R10907 (zwf), as in step 1 of reaction sequence 1.
2) D-Glucono-1,5-lactone 6-phosphate <=> 6-Phospho-D-gluconate. Reaction R02035 (K5K99_07615), as in step 2 of reaction sequence 1.
3) 6-Phospho-D-gluconate <=> D-Ribulose 5-phosphate. Reaction R01528 (gnd, gndA), as in step 3 of reaction sequence 1. Alternatively: Reaction R10221 (gnd, gndA), as in step 3 of reaction sequence 1.
4) D-Ribulose 5-phosphate <=> D-Xylulose 5-phosphate (R01529, EC 5.1.3.1). Catalysed by ribulose-phosphate 3-epimerase: rpe (K5K99_01160), rpe (K5K99_14330).
5) From the product of step 3: D-Ribulose 5-phosphate <=> D-Ribose 5-phosphate. D-Ribose 5-phosphate <=> D-Ribulose 5-phosphate (R01056, EC 5.3.1.6). Catalysed by ribose 5-phosphate isomerase A: rpiA (K5K99_02225); ribose 5-phosphate isomerase B: rpiB (K5K99_06350), rpiB (K5K99_14335).
6) D-Ribose 5-phosphate + D-Xylulose 5-phosphate <=> Sedoheptulose 7-phosphate + D-Glyceraldehyde 3-phosphate. Sedoheptulose 7-phosphate + D-Glyceraldehyde 3-phosphate <=> D-Ribose 5-phosphate + D-Xylulose 5-phosphate (R01641, EC 2.2.1.1). Catalysed by transketolase: tkt (K5K99_07500).
7) Sedoheptulose 7-phosphate + D-Glyceraldehyde 3-phosphate <=> D-Erythrose 4-phosphate + D-Fructose 6-phosphate. Reaction R08575. No gene is listed for this step.
8) D-Erythrose 4-phosphate + D-Xylulose 5-phosphate <=> D-Fructose 6-phosphate + D-Glyceraldehyde 3-phosphate. D-Fructose 6-phosphate + D-Glyceraldehyde 3-phosphate <=> D-Erythrose 4-phosphate + D-Xylulose 5-phosphate (R01067, EC 2.2.1.1). Catalysed by transketolase: tkt.
9) D-Fructose 6-phosphate <=> alpha-D-Glucose 6-phosphate. alpha-D-Glucose 6-phosphate <=> D-Fructose 6-phosphate (R13199, EC 5.3.1.9). Catalysed by glucose-6-phosphate isomerase: K5K99_09035.
10) alpha-D-Glucose 6-phosphate <=> beta-D-Glucose 6-phosphate (R02739, EC 5.3.1.9). Catalysed by glucose-6-phosphate isomerase: K5K99_09035.

[Reaction sequence 4 (genes listed for only part of it)]
1) CO2 + D-Ribulose 1,5-bisphosphate <=> 3-Phospho-D-glycerate. Reaction R00024. No gene is listed for this step.
2) 3-Phospho-D-glycerate <=> 3-Phospho-D-glyceroyl phosphate. ATP + 3-Phospho-D-glycerate <=> ADP + 3-Phospho-D-glyceroyl phosphate (R01512, EC 2.7.2.3). Catalysed by phosphoglycerate kinase: K5K99_12455.
3) 3-Phospho-D-glyceroyl phosphate <=> D-Glyceraldehyde 3-phosphate. D-Glyceraldehyde 3-phosphate + Orthophosphate + NAD+ <=> 3-Phospho-D-glyceroyl phosphate + NADH + H+ (R01061, EC 1.2.1.12). Catalysed by glyceraldehyde 3-phosphate dehydrogenase (phosphorylating): gap (K5K99_12460).
4) D-Glyceraldehyde 3-phosphate <=> Glycerone phosphate (R01015, EC 5.3.1.1). Catalysed by triosephosphate isomerase (TIM): K5K99_04140, tpiA (K5K99_12450).
5) D-Glyceraldehyde 3-phosphate + Glycerone phosphate <=> D-Fructose 1,6-bisphosphate. D-Fructose 1,6-bisphosphate <=> Glycerone phosphate + D-Glyceraldehyde 3-phosphate (R01068, EC 4.1.2.13). Catalysed by fructose-bisphosphate aldolase, class I: K5K99_07715; fructose-bisphosphate aldolase, class II: K5K99_11830.
6) D-Fructose 1,6-bisphosphate <=> D-Fructose 6-phosphate. D-Fructose 1,6-bisphosphate + H2O <=> D-Fructose 6-phosphate + Orthophosphate (R00762, EC 3.1.3.11). Catalysed by fructose-1,6-bisphosphatase III: K5K99_14170.
7) D-Fructose 6-phosphate + D-Glyceraldehyde 3-phosphate <=> D-Erythrose 4-phosphate + D-Xylulose 5-phosphate. Reaction R01067 (tkt), as in step 8 of reaction sequence 3.
8) D-Erythrose 4-phosphate + Glycerone phosphate <=> Sedoheptulose 1,7-bisphosphate. Sedoheptulose 1,7-bisphosphate <=> Glycerone phosphate + D-Erythrose 4-phosphate (R01829, EC 4.1.2.13). Catalysed by fructose-bisphosphate aldolase, class I: K5K99_07715; fructose-bisphosphate aldolase, class II: K5K99_11830.
9) From the product of step 7: D-Erythrose 4-phosphate + D-Fructose 6-phosphate <=> Sedoheptulose 7-phosphate + D-Glyceraldehyde 3-phosphate. Reaction R08575. No gene is listed for this step.
10) From the product of step 8: Sedoheptulose 1,7-bisphosphate <=> Sedoheptulose 7-phosphate. Reaction R01845. No gene is listed for this step.
11) Sedoheptulose 7-phosphate + D-Glyceraldehyde 3-phosphate <=> D-Ribose 5-phosphate + D-Xylulose 5-phosphate. Reaction R01641 (tkt), as in step 6 of reaction sequence 3.
12) D-Ribose 5-phosphate <=> D-Ribulose 5-phosphate. Reaction R01056 (rpiA, rpiB), as in step 5 of reaction sequence 3.
13) From the product of step 11: D-Xylulose 5-phosphate <=> D-Ribulose 5-phosphate. Reaction R01529 (rpe), as in step 4 of reaction sequence 3.
14) D-Ribulose 5-phosphate <=> D-Ribulose 1,5-bisphosphate. Reaction R01523. No gene is listed for this step.

[Reaction sequence 5 (genes listed for only part of it)]
1) D-Gluconic acid <=> 2-Dehydro-3-deoxy-D-gluconate. Reaction R01538. No gene is listed for this step.
2) 2-Dehydro-3-deoxy-D-gluconate <=> 2-Dehydro-3-deoxy-6-phospho-D-gluconate. ATP + 2-Dehydro-3-deoxy-D-gluconate <=> ADP + 2-Dehydro-3-deoxy-6-phospho-D-gluconate (R01541, EC 2.7.1.45). Catalysed by 2-dehydro-3-deoxygluconokinase: K5K99_06065, K5K99_07755.
3) 2-Dehydro-3-deoxy-6-phospho-D-gluconate <=> D-Glyceraldehyde 3-phosphate + Pyruvate (R05605, EC 4.1.2.14). Catalysed by 2-dehydro-3-deoxyphosphogluconate aldolase / (4S)-4-hydroxy-2-oxoglutarate aldolase: K5K99_06060.
4) D-Glyceraldehyde 3-phosphate <=> 3-Phospho-D-glyceroyl phosphate. Reaction R01061 (gap), as in step 3 of reaction sequence 4.
5) 3-Phospho-D-glyceroyl phosphate <=> 3-Phospho-D-glycerate. Reaction R01512 (K5K99_12455), as in step 2 of reaction sequence 4.

[Further reactions]
- Acetyl-CoA <=> Malonyl-CoA. ATP + Acetyl-CoA + HCO3- <=> ADP + Orthophosphate + Malonyl-CoA (R00742, EC 6.4.1.2). Catalysed by acetyl-CoA carboxylase, biotin carboxylase subunit: K5K99_08575; acetyl-CoA carboxylase carboxyl transferase subunit alpha: K5K99_08585; acetyl-CoA carboxylase carboxyl transferase subunit beta: accD (K5K99_08580); acetyl-CoA carboxylase biotin carboxyl carrier protein: accB (K5K99_08565).
- Propenoyl-CoA <=> Propanoyl-CoA. Propanoyl-CoA + NADP+ <=> Propenoyl-CoA + NADPH + H+ (R00919, EC 1.3.1.-). Catalysed by acrylyl-CoA reductase (NADPH): K5K99_03775.
- Fumarate <=> (S)-Malate. (S)-Malate <=> Fumarate + H2O (R01082, EC 4.2.1.2). Catalysed by fumarate hydratase, class II: K5K99_10395.
- Acetoacetyl-CoA <=> Acetyl-CoA. 2 Acetyl-CoA <=> CoA + Acetoacetyl-CoA (R00238, EC 2.3.1.9). Catalysed by acetyl-CoA C-acetyltransferase: K5K99_00350, K5K99_01480, K5K99_01685, K5K99_07320.
- Catechol <=> 2-Hydroxymuconate semialdehyde. Catechol + Oxygen <=> 2-Hydroxymuconate semialdehyde (R00816, EC 1.13.11.2). Catalysed by catechol 2,3-dioxygenase: K5K99_07845, K5K99_12975.
- 2-Hydroxymuconate <=> gamma-Oxalocrotonate (R03966, EC 5.3.2.6). Catalysed by 4-oxalocrotonate tautomerase: K5K99_12270.
- Acetaldehyde <=> Acetyl-CoA. Acetaldehyde + CoA + NAD+ <=> Acetyl-CoA + NADH + H+ (R00228, EC 1.2.1.10). Catalysed by acetaldehyde dehydrogenase / alcohol dehydrogenase: adhE (K5K99_00690).
- 4-Methylcatechol <=> 2-Hydroxy-5-methyl-cis,cis-muconic semialdehyde. 4-Methylcatechol + Oxygen <=> 2-Hydroxy-5-methyl-cis,cis-muconic semialdehyde (R05295, EC 1.13.11.2). Catalysed by catechol 2,3-dioxygenase: K5K99_07845, K5K99_12975.
- 2-Hydroxy-5-methyl-cis,cis-muconate <=> 2-Oxo-5-methyl-cis-muconate (R05389, EC 5.3.2.6). Catalysed by 4-oxalocrotonate tautomerase: K5K99_12270.
- Acetyl-CoA <=> Pyruvate. 2 Reduced ferredoxin + Acetyl-CoA + CO2 + 2 H+ <=> 2 Oxidized ferredoxin + Pyruvate + CoA (R01196, EC 1.2.7.1). Catalysed by pyruvate-ferredoxin/flavodoxin oxidoreductase: nifJ (K5K99_07230), nifJ (K5K99_12320).
- Acetyl-CoA <=> Pyruvate. Pyruvate + CoA + Oxidized flavodoxin <=> Acetyl-CoA + CO2 + Reduced flavodoxin (R10866, EC 1.2.8.1). Catalysed by pyruvate-ferredoxin/flavodoxin oxidoreductase: nifJ.
- Pyruvate <=> Phosphoenolpyruvate. ATP + Pyruvate + Orthophosphate <=> AMP + Phosphoenolpyruvate + Diphosphate (R00206, EC 2.7.9.1). Catalysed by pyruvate, orthophosphate dikinase: ppdK (K5K99_11730).
- Pyruvate <=> Oxaloacetate. ATP + Pyruvate + HCO3- <=> ADP + Orthophosphate + Oxaloacetate (R00344, EC 6.4.1.1). Catalysed by pyruvate carboxylase: K5K99_08250.
- 2-Oxoglutarate <=> L-Glutamate. L-Glutamate + NADP+ + H2O <=> 2-Oxoglutarate + Ammonia + NADPH + H+ (R00248, EC 1.4.1.4). Catalysed by glutamate dehydrogenase (NADP+): gdhA (K5K99_09030).
- Glutaryl-CoA <=> Crotonoyl-CoA. Glutaryl-CoA + Electron-transferring flavoprotein <=> Crotonoyl-CoA + Reduced electron-transferring flavoprotein + CO2 (R02488, EC 1.3.8.6). Catalysed by glutaryl-CoA dehydrogenase: K5K99_01490, K5K99_07310.
- Glycine <=> L-Serine. 5,10-Methylenetetrahydrofolate + Glycine + H2O <=> Tetrahydrofolate + L-Serine (R00945, EC 2.1.2.1). Catalysed by glycine hydroxymethyltransferase: K5K99_07655.
- 2-Phospho-D-glycerate <=> Phosphoenolpyruvate. 2-Phospho-D-glycerate <=> Phosphoenolpyruvate + H2O (R00658, EC 4.2.1.11). Catalysed by enolase 1/2/3: eno (K5K99_12440).
- (3S)-3-Hydroxyadipyl-CoA <=> 3-Oxoadipyl-CoA. (3S)-3-Hydroxyadipyl-CoA + NAD+ <=> 3-Oxoadipyl-CoA + NADH + H+ (R06941, EC 1.1.1.157). Catalysed by 3-hydroxybutyryl-CoA dehydrogenase: K5K99_01475, K5K99_01680, K5K99_07330.
- Formate + Tetrahydrofolate <=> 10-Formyltetrahydrofolate. Tetrahydrofolate + Formate + ATP <=> ADP + Orthophosphate + 10-Formyltetrahydrofolate (R00943, EC 6.3.4.3). Catalysed by formate--tetrahydrofolate ligase: K5K99_06925.
- 10-Formyltetrahydrofolate <=> 5,10-Methenyltetrahydrofolate. 5,10-Methenyltetrahydrofolate + H2O <=> 10-Formyltetrahydrofolate + H+ (R01655, EC 3.5.4.9). Catalysed by methylenetetrahydrofolate dehydrogenase (NADP+) / methenyltetrahydrofolate cyclohydrolase: K5K99_14035.
- 5,10-Methenyltetrahydrofolate <=> 5,10-Methylenetetrahydrofolate. 5,10-Methylenetetrahydrofolate + NADP+ <=> 5,10-Methenyltetrahydrofolate + NADPH (R01220, EC 1.5.1.5). Catalysed by methylenetetrahydrofolate dehydrogenase (NADP+) / methenyltetrahydrofolate cyclohydrolase: K5K99_14035.
- L-Aspartate <=> 4-Phospho-L-aspartate. ATP + L-Aspartate <=> ADP + 4-Phospho-L-aspartate (R00480, EC 2.7.2.4). Catalysed by aspartate kinase: K5K99_13670.
- 4-Phospho-L-aspartate <=> L-Aspartate 4-semialdehyde. L-Aspartate 4-semialdehyde + Orthophosphate + NADP+ <=> 4-Phospho-L-aspartate + NADPH + H+ (R02291, EC 1.2.1.11). Catalysed by aspartate-semialdehyde dehydrogenase: K5K99_00420.
- Ascorbate <=> L-Ascorbate 6-phosphate. Protein N(pi)-phospho-L-histidine + Ascorbate <=> Protein histidine + L-Ascorbate 6-phosphate (R07671, EC 2.7.1.194). Catalysed by ascorbate PTS system EIIB component: K5K99_06500; ascorbate PTS system EIIC component: K5K99_06505.
- L-Ribulose 5-phosphate <=> D-Xylulose 5-phosphate (R05850, EC 5.1.3.4). Catalysed by L-ribulose-5-phosphate 4-epimerase: K5K99_06370.
- D-Fructose 6-phosphate <=> D-Fructose 1,6-bisphosphate. ATP + D-Fructose 6-phosphate <=> ADP + D-Fructose 1,6-bisphosphate (R00756, EC 2.7.1.11). Catalysed by 6-phosphofructokinase 1: pfkA (K5K99_09995).
- Acetaldehyde <=> Acetate. Acetaldehyde + NAD+ + H2O <=> Acetate + NADH + H+ (R00710, EC 1.2.1.3). Catalysed by aldehyde dehydrogenase (NAD+): K5K99_11060, K5K99_11835.
- Pyruvate <=> Phosphoenolpyruvate. ATP + Pyruvate <=> ADP + Phosphoenolpyruvate (R00200, EC 2.7.1.40). Catalysed by pyruvate kinase: pyk (K5K99_09990).
- Pyruvate <=> Acetyl-CoA. Pyruvate + CoA + NAD+ <=> Acetyl-CoA + CO2 + NADH + H+ (R00209, EC 1.2.1.104). Catalysed by pyruvate dehydrogenase E1 component subunit alpha: pdhA (K5K99_07365), K5K99_09840; pyruvate dehydrogenase E1 component subunit beta: K5K99_07370, K5K99_09835; dihydrolipoyl dehydrogenase: lpdA (K5K99_06395), lpdA (K5K99_07380), lpdA (K5K99_09850), lpdA (K5K99_11295), lpdA (K5K99_12520); pyruvate dehydrogenase E2 component (dihydrolipoyllysine-residue acetyltransferase): K5K99_06390, K5K99_07375, K5K99_09830, K5K99_12505.
- Pyruvate <=> Acetyl-CoA. Acetyl-CoA + Formate <=> CoA + Pyruvate (R00212, EC 2.3.1.54). Catalysed by formate C-acetyltransferase: pflB (K5K99_09200).
- (S)-3-Hydroxybutanoyl-CoA <=> Acetoacetyl-CoA. (S)-3-Hydroxybutanoyl-CoA + NADP+ <=> Acetoacetyl-CoA + NADPH + H+ (R01976, EC 1.1.1.157). Catalysed by 3-hydroxybutyryl-CoA dehydrogenase: K5K99_01475, K5K99_01680, K5K99_07330.
- 2-Oxoglutarate <=> Succinyl-CoA. 2-Oxoglutarate + CoA + NAD+ <=> Succinyl-CoA + CO2 + NADH + H+ (R08549, EC 1.2.1.105). Catalysed by dihydrolipoyl dehydrogenase: lpdA.
- 3-Phospho-D-glycerate <=> 3-Phosphonooxypyruvate. 3-Phospho-D-glycerate + NAD+ <=> 3-Phosphonooxypyruvate + NADH + H+ (R01513, EC 1.1.1.95). Catalysed by D-3-phosphoglycerate dehydrogenase / 2-oxoglutarate reductase: K5K99_04495.
- Glycerone phosphate <=> Methylglyoxal. Glycerone phosphate <=> Methylglyoxal + Orthophosphate (R01016, EC 4.2.3.3). Catalysed by methylglyoxal synthase: K5K99_00870.
- D-Ribose 5-phosphate <=> 5-Phospho-alpha-D-ribose 1-diphosphate. ATP + D-Ribose 5-phosphate <=> AMP + 5-Phospho-alpha-D-ribose 1-diphosphate (R01049, EC 2.7.6.1). Catalysed by ribose-phosphate pyrophosphokinase: K5K99_03720.
- L-Serine <=> O-Acetyl-L-serine. L-Serine + Acetyl-CoA <=> O-Acetyl-L-serine + CoA (R00586, EC 2.3.1.30). Catalysed by serine O-acetyltransferase: cysE (K5K99_04530).
- Hydrogen sulfide + O-Acetyl-L-serine <=> Acetate + L-Cysteine. O-Acetyl-L-serine + Hydrogen sulfide <=> L-Cysteine + Acetate (R00897, EC 2.5.1.47). Catalysed by cysteine synthase: K5K99_05875, cysK (K5K99_07950).
- L-Serine <=> 5,10-Methylenetetrahydromethanopterin. L-Serine + 5,6,7,8-Tetrahydromethanopterin <=> 5,10-Methylenetetrahydromethanopterin + Glycine + H2O (R09099, EC 2.1.2.1). Catalysed by glycine hydroxymethyltransferase: K5K99_07655.
- 2-Phospho-D-glycerate <=> 3-Phospho-D-glycerate (R01518, EC 5.4.2.11, 5.4.2.12). Catalysed by 2,3-bisphosphoglycerate-dependent phosphoglycerate mutase: gpmA (K5K99_02230), K5K99_08625; 2,3-bisphosphoglycerate-independent phosphoglycerate mutase: gpmI (K5K99_12445).
- alpha-D-Glucose 6-phosphate <=> beta-D-Fructose 6-phosphate (R02740, EC 5.3.1.9). Catalysed by glucose-6-phosphate isomerase: K5K99_09035.
- 2,3-Dihydroxytoluene <=> 2-Hydroxy-6-keto-2,4-heptadienoate. 2,3-Dihydroxytoluene + Oxygen <=> 2-Hydroxy-6-keto-2,4-heptadienoate (R04089, EC 1.13.11.2). Catalysed by catechol 2,3-dioxygenase: K5K99_07845, K5K99_12975.
- D-Gluconic acid <=> 6-Phospho-D-gluconate. ATP + D-Gluconic acid <=> ADP + 6-Phospho-D-gluconate (R01737, EC 2.7.1.12). Catalysed by gluconokinase: K5K99_06995.
- L-Aspartate 4-semialdehyde <=> (2S,4S)-4-Hydroxy-2,3,4,5-tetrahydrodipicolinate. L-Aspartate 4-semialdehyde + Pyruvate <=> (2S,4S)-4-Hydroxy-2,3,4,5-tetrahydrodipicolinate + H2O (R10147, EC 4.3.3.7). Catalysed by 4-hydroxy-tetrahydrodipicolinate synthase: dapA (K5K99_00415).
- Ammonia <=> L-Glutamine. ATP + L-Glutamate + Ammonia <=> ADP + Orthophosphate + L-Glutamine (R00253, EC 6.3.1.2). Catalysed by glutamine synthetase: glnA (K5K99_10925).
- Acrylic acid <=> Acrylamide. Acrylic acid + Ammonia <=> Acrylamide + H2O (R05551, EC 3.5.1.4). Catalysed by amidase: K5K99_10635.
- 3'-Phosphoadenylyl sulfate <=> Adenylyl sulfate. 3'-Phosphoadenylyl sulfate + H2O <=> Adenylyl sulfate + Orthophosphate (R00508, EC 3.1.3.7). Catalysed by bifunctional oligoribonuclease and PAP phosphatase NrnA: K5K99_00395.
- Carbamoyl phosphate <=> Ammonia + CO2. ATP + Ammonia + HCO3- <=> ADP + Carbamoyl phosphate + H2O (R00150, EC 2.7.2.2). Catalysed by carbamate kinase: arcC (K5K99_12360).
- D-Glucose 1-phosphate <=> UDP-glucose. UTP + D-Glucose 1-phosphate <=> Diphosphate + UDP-glucose (R00289, EC 2.7.7.9). Catalysed by UTP--glucose-1-phosphate uridylyltransferase: galU (K5K99_13220).
- (R)-Lactate <=> Pyruvate. (R)-Lactate + NAD+ <=> Pyruvate + NADH + H+ (R00704, EC 1.1.1.28). Catalysed by D-lactate dehydrogenase: K5K99_09860.
- Ethanol <=> Acetaldehyde. Ethanol + NAD+ <=> Acetaldehyde + NADH + H+ (R00754, EC 1.1.1.1). Catalysed by acetaldehyde dehydrogenase / alcohol dehydrogenase: adhE.
- D-Fructose 1-phosphate <=> Glycerone phosphate. D-Fructose 1-phosphate <=> Glycerone phosphate + D-Glyceraldehyde (R02568, EC 4.1.2.13). Catalysed by fructose-bisphosphate aldolase, class I: K5K99_07715; fructose-bisphosphate aldolase, class II: K5K99_11830.
- alpha-D-Glucose <=> beta-D-Glucose (R01602, EC 5.1.3.3). Catalysed by aldose 1-epimerase: K5K99_03900, K5K99_06760.
- beta-D-Glucose <=> beta-D-Glucose 6-phosphate. ATP + beta-D-Glucose <=> ADP + beta-D-Glucose 6-phosphate (R01600, EC 2.7.1.2). Catalysed by glucokinase: K5K99_10965.
- alpha-D-Glucose <=> alpha-D-Glucose 6-phosphate. ATP + alpha-D-Glucose <=> ADP + alpha-D-Glucose 6-phosphate (R01786, EC 2.7.1.2). Catalysed by glucokinase: K5K99_10965.
- D-Glucose 1-phosphate <=> alpha-D-Glucose 6-phosphate (R00959, EC 5.4.2.2). Catalysed by phosphoglucomutase: K5K99_08455.
- Butanal <=> Butanoyl-CoA. Butanal + CoA + NAD+ <=> Butanoyl-CoA + NADH + H+ (R01172, EC 1.2.1.10). Catalysed by acetaldehyde dehydrogenase / alcohol dehydrogenase: adhE.
- Butanoyl-CoA <=> Crotonoyl-CoA. Butanoyl-CoA + NAD+ <=> Crotonoyl-CoA + NADH + H+ (R01171, EC 1.3.1.44). Catalysed by enoyl-[acyl-carrier protein] reductase / trans-2-enoyl-CoA reductase (NAD+): K5K99_00370.
- Butanoyl-CoA <=> Crotonoyl-CoA. Butanoyl-CoA + FAD <=> FADH2 + Crotonoyl-CoA (R01175, EC 1.3.8.1). Catalysed by butyryl-CoA dehydrogenase: K5K99_07325.
- Benzoyl phosphate <=> Benzoate. Benzoyl phosphate + H2O <=> Benzoate + Orthophosphate (R01421, EC 3.6.1.7). Catalysed by acylphosphatase: K5K99_08485.
- L-Homoserine <=> O-Phospho-L-homoserine. ATP + L-Homoserine <=> ADP + O-Phospho-L-homoserine (R01771, EC 2.7.1.39). Catalysed by homoserine kinase: thrB (K5K99_08470).
- O-Phospho-L-homoserine <=> L-Threonine. O-Phospho-L-homoserine + H2O <=> L-Threonine + Orthophosphate (R01466, EC 4.2.3.1). Catalysed by threonine synthase: thrC (K5K99_13715).
- L-Homoserine <=> L-Aspartate 4-semialdehyde. L-Homoserine + NAD+ <=> L-Aspartate 4-semialdehyde + NADH + H+ (R01773, EC 1.1.1.3). Catalysed by homoserine dehydrogenase: K5K99_08465.
- L-Homoserine <=> L-Aspartate 4-semialdehyde. L-Homoserine + NADP+ <=> L-Aspartate 4-semialdehyde + NADPH + H+ (R01775, EC 1.1.1.3). Catalysed by homoserine dehydrogenase: K5K99_08465.
- L-Homoserine <=> O-Succinyl-L-homoserine. Succinyl-CoA + L-Homoserine <=> CoA + O-Succinyl-L-homoserine (R01777, EC 2.3.1.46). Catalysed by homoserine O-acetyltransferase/O-succinyltransferase: K5K99_00335.
- (S)-Lactate <=> Pyruvate. (S)-Lactate + NAD+ <=> Pyruvate + NADH + H+ (R00703, EC 1.1.1.27). Catalysed by L-lactate dehydrogenase: K5K99_02420, K5K99_03130.
- meso-2,6-Diaminoheptanedioate <=> L-Lysine. meso-2,6-Diaminoheptanedioate <=> L-Lysine + CO2 (R00451, EC 4.1.1.20). Catalysed by diaminopimelate decarboxylase: lysA (K5K99_08590).
- L-Fuculose 1-phosphate <=> (S)-Lactaldehyde + Glycerone phosphate. L-Fuculose 1-phosphate <=> Glycerone phosphate + (S)-Lactaldehyde (R02262, EC 4.1.2.17). Catalysed by L-fuculose-phosphate aldolase: K5K99_02640.
- D-Fructose <=> D-Fructose 1-phosphate. Protein N(pi)-phospho-L-histidine + D-Fructose <=> Protein histidine + D-Fructose 1-phosphate (R03232, EC 2.7.1.202). Catalysed by fructose PTS system EIIA component: K5K99_06130; fructose PTS system EIIBC or EIIC component: K5K99_01065, K5K99_06125, K5K99_11360.
- D-Allose 6-phosphate <=> D-Allulose 6-phosphate (R09030, EC 5.3.1.6). Catalysed by ribose 5-phosphate isomerase B: rpiB.
- O-Phospho-L-serine <=> 3-Phosphonooxypyruvate. O-Phospho-L-serine + 2-Oxoglutarate <=> 3-Phosphonooxypyruvate + L-Glutamate (R04173, EC 2.6.1.52). Catalysed by phosphoserine aminotransferase: serC (K5K99_04500).
- 2,3,4,5-Tetrahydrodipicolinate <=> (2S,4S)-4-Hydroxy-2,3,4,5-tetrahydrodipicolinate. 2,3,4,5-Tetrahydrodipicolinate + NAD+ + H2O <=> (2S,4S)-4-Hydroxy-2,3,4,5-tetrahydrodipicolinate + NADH + H+ (R04198, EC 1.17.1.8). Catalysed by 4-hydroxy-tetrahydrodipicolinate reductase: dapB (K5K99_09800).
- 2,3,4,5-Tetrahydrodipicolinate <=> (2S,4S)-4-Hydroxy-2,3,4,5-tetrahydrodipicolinate. 2,3,4,5-Tetrahydrodipicolinate + NADP+ + H2O <=> (2S,4S)-4-Hydroxy-2,3,4,5-tetrahydrodipicolinate + NADPH + H+ (R04199, EC 1.17.1.8). Catalysed by 4-hydroxy-tetrahydrodipicolinate reductase: dapB.
- 3-Sulfocatechol <=> 2-Hydroxymuconate. 3-Sulfocatechol + Oxygen + H2O <=> 2-Hydroxymuconate + Sulfite (R07795, EC 1.13.11.2). Catalysed by catechol 2,3-dioxygenase: K5K99_07845, K5K99_12975.
- Chloroacetaldehyde <=> Chloroacetic acid. Chloroacetaldehyde + NAD+ + H2O <=> Chloroacetic acid + NADH + H+ (R05286, EC 1.2.1.3). Catalysed by aldehyde dehydrogenase (NAD+): K5K99_11060, K5K99_11835.
- Chloroacetic acid <=> Glycolate. Chloroacetic acid + H2O <=> Glycolate + Hydrochloric acid (R05287, EC 3.8.1.2). Catalysed by 2-haloacid dehalogenase: K5K99_00850.
- trans-3-Chloro-2-propene-1-ol <=> trans-3-Chloroallyl aldehyde. trans-3-Chloro-2-propene-1-ol + NAD+ <=> trans-3-Chloroallyl aldehyde + NADH + H+ (R05233, EC 1.1.1.1). Catalysed by acetaldehyde dehydrogenase / alcohol dehydrogenase: adhE.
- trans-3-Chloroallyl aldehyde <=> trans-3-Chloroacrylic acid. trans-3-Chloroallyl aldehyde + H2O <=> trans-3-Chloroacrylic acid + 2 H+ (R05237, EC 1.2.1.3). Catalysed by aldehyde dehydrogenase (NAD+): K5K99_11060, K5K99_11835.
- cis-3-Chloro-2-propene-1-ol <=> cis-3-Chloroallyl aldehyde. cis-3-Chloro-2-propene-1-ol + NAD+ <=> cis-3-Chloroallyl aldehyde + NADH + H+ (R05234, EC 1.1.1.1). Catalysed by acetaldehyde dehydrogenase / alcohol dehydrogenase: adhE.
- cis-3-Chloroallyl aldehyde <=> cis-3-Chloroacrylic acid. cis-3-Chloroallyl aldehyde + H2O <=> cis-3-Chloroacrylic acid + 2 H+ (R05238, EC 1.2.1.3). Catalysed by aldehyde dehydrogenase (NAD+): K5K99_11060, K5K99_11835.
- 3-Vinylcatechol <=> 2-Hydroxy-6-oxoocta-2,4,7-trienoate. 3-Vinylcatechol + Oxygen <=> 2-Hydroxy-6-oxoocta-2,4,7-trienoate (R05404, EC 1.13.11.2). Catalysed by catechol 2,3-dioxygenase: K5K99_07845, K5K99_12975.
- 4-Chlorocatechol <=> 5-Chloro-2-hydroxymuconic semialdehyde. 4-Chlorocatechol + Oxygen <=> 5-Chloro-2-hydroxymuconic semialdehyde (R05406, EC 1.13.11.2). Catalysed by catechol 2,3-dioxygenase: K5K99_07845, K5K99_12975.
- Lactoyl-CoA <=> (S)-Lactate. Lactoyl-CoA + Acetate <=> (S)-Lactate + Acetyl-CoA (R05508, EC 2.8.3.1). Catalysed by propionate CoA-transferase: K5K99_00345, K5K99_00375.
- 1-Hydroxymethylnaphthalene <=> 1-Naphthaldehyde. 1-Hydroxymethylnaphthalene + NAD+ <=> 1-Naphthaldehyde + NADH + H+ (R06917, EC 1.1.1.1). Catalysed by acetaldehyde dehydrogenase / alcohol dehydrogenase: adhE.
- (2-Naphthyl)methanol <=> 2-Naphthaldehyde. (2-Naphthyl)methanol + NAD+ <=> 2-Naphthaldehyde + NADH + H+ (R06927, EC 1.1.1.1). Catalysed by acetaldehyde dehydrogenase / alcohol dehydrogenase: adhE.
- 2-Phenylacetamide <=> Phenylacetic acid. 2-Phenylacetamide + H2O <=> Phenylacetic acid + Ammonia (R02540, EC 3.5.1.4). Catalysed by amidase: K5K99_10635.
- 3-Hydroxy-5-oxohexanoate <=> 3-Hydroxy-5-oxohexanoyl-CoA. 3-Hydroxy-5-oxohexanoate + Acetyl-CoA <=> 3-Hydroxy-5-oxohexanoyl-CoA + Acetate (R07832, EC 2.8.3.8). Catalysed by acetate CoA/acetoacetate CoA-transferase alpha subunit: K5K99_01670; acetate CoA/acetoacetate CoA-transferase beta subunit: K5K99_01665.
- Benzamide <=> Benzoate. Benzamide + H2O <=> Benzoate + Ammonia (R05590, EC 3.5.1.4). Catalysed by amidase: K5K99_10635.
- scyllo-Inositol <=> 2,4,6/3,5-Pentahydroxycyclohexanone. scyllo-Inositol + NADP+ <=> 2,4,6/3,5-Pentahydroxycyclohexanone + NADPH + H+ (R09954, EC 1.1.1.-). Catalysed by scyllo-inositol 2-dehydrogenase (NADP+): K5K99_05905.

[Other genes on the map]
- kduI (K5K99_06045): 5-dehydro-4-deoxy-D-glucuronate isomerase [K01815; EC 5.3.1.17]

Name of this pathway: Microbial metabolism in diverse environments - Vagococcus fluvialis
KEGG pathway vfv01120
Class: Pathway map

[Modules complete in this genome]
- Pentose phosphate pathway, oxidative phase, glucose-6P => ribulose-5P (M00006)
- Phosphate acetyltransferase-acetate kinase pathway, acetyl-CoA => acetate (M00579)
